One subsystem of 469616.30 (emmamglass/PATHGENN), a genome-scale metabolic model of Fusobacterium mortiferum ATCC 9817: 14 reactions and 14 genes.
The model file names no subsystems; reactions are grouped by the subsystem or pathway that their identifiers have in BiGG, VMH, KEGG or MetaCyc, so a group may be only a fragment of its pathway.
The model names genes by KEGG entries, such as fmo:C4N19_01830. These are probably homologs, not this organism's own genes.

1. Gtp 8,9-Hydrolase, EC 3.5.4.16
   H2O + GTP → Formamidopyrimidine nucleoside triphosphate + H+  (cytosol)
   Genes: fmo:C4N19_01830 or fgo:C4N16_08110 or fmo:C4N19_01005

2. Formamidopyrimidine Nucleoside Triphosphate Amidohydrolase, EC 3.5.4.16
   H2O + Formamidopyrimidine nucleoside triphosphate ⇌ 2,5-Diaminopyrimidine nucleoside triphosphate + Formate + H+  (cytosol)
   Genes: fmo:C4N19_01830 or fgo:C4N16_08110 or fmo:C4N19_01005

3. 2,5-Diaminopyrimidine Nucleoside Triphosphate Mutase, EC 3.5.4.16
   2,5-Diaminopyrimidine nucleoside triphosphate ⇌ 2,5-Diamino-6-(5'-triphosphoryl-3',4'-trihydroxy-2'-oxopentyl)- amino-4-oxopyrimidine  (cytosol)
   Genes: fmo:C4N19_01830 or fgo:C4N16_08110 or fmo:C4N19_01005

4. 2-Amino-4-Hydroxy-6-(Erythro-1,2,3-Trihydroxypropyl) Dihydropteridine Triphosphate Hydrolase, EC 3.5.4.16
   2,5-Diamino-6-(5'-triphosphoryl-3',4'-trihydroxy-2'-oxopentyl)- amino-4-oxopyrimidine → H2O + 7,8-Dihydroneopterin 3'-triphosphate  (cytosol)
   Genes: fmo:C4N19_01830 or fgo:C4N16_08110 or fmo:C4N19_01005

5. 2-Amino-4-Hydroxy-6-(Erythro-1,2,3-Trihydroxypropyl) Dihydropteridine Triphosphate Lyase, EC 4.2.3.12
   7,8-Dihydroneopterin 3'-triphosphate ⇌ Triphosphate + 6-Pyruvoyltetrahydropterin  (cytosol)
   Genes: bxy:BXY_24500 or fmo:C4N19_09565

6. 7,8-Dihydroneopterin 3'-Triphosphate Acetaldehyde-Lyase (6-Carboxy-5,6,7,8-Tetrahydropterin And Triphosphate-Forming), EC 4.1.2.50
   H2O + 7,8-Dihydroneopterin 3'-triphosphate ⇌ 2-amino-4-oxo-3,4,5,6,7,8-hexahydropteridine-6-carboxylate + Acetaldehyde + H+ + Triphosphate  (cytosol)
   Genes: bxy:BXY_24500 or fmo:C4N19_09565

7. 2-Amino-4-Hydroxy-6-(Erythro-1,2,3-Trihydroxypropyl) Dihydropteridine Triphosphate Phosphohydrolase (Alkaline Optimum), EC 3.1.3.1
   3 H2O + 7,8-Dihydroneopterin 3'-triphosphate → 3 Phosphate + 2 H+ + Dihydroneopterin  (cytosol)
   Genes: fmo:C4N19_11685

8. Dihydroneopterin Aldolase, EC 4.1.2.25
   Dihydroneopterin ⇌ Glycolaldehyde + 6-hydroxymethyl dihydropterin  (cytosol)
   Genes: fmo:C4N19_01000

9. 2-amino-4-hydroxy-6-hydroxymethyldihydropteridine diphosphokinase, EC 2.7.6.3
   6-hydroxymethyl dihydropterin + ATP ⇌ 2-Amino-4-hydroxy-6-hydroxymethyl-7-8-dihydropteridinediphosphate + AMP + 2 H+  (cytosol)
   Genes: fmo:C4N19_01000

10. (2-amino-4-hydroxy-7,8-dihydropteridin-6-yl)methyl-diphosphate:4-aminobenzoate 2-amino-4-hydroxydihydropteridine-6-methenyltransferase, EC 2.5.1.15
   ABEE + 2-Amino-4-hydroxy-6-hydroxymethyl-7-8-dihydropteridinediphosphate → PPi + Dihydropteroate  (cytosol)
   Genes: fmo:C4N19_00995

11. 7,8-dihydrofolate synthetase, EC 6.3.2.12, 6.3.2.17
   Dihydropteroate + ATP + L-Glutamate → ADP + Phosphate + H+ + Dihydrofolate  (cytosol)
   Genes: fmo:C4N19_06815

12. 2-Amino-4-hydroxy-6-hydroxymethyl-7,8-dihydropteridine:4-, EC 2.5.1.15
   ABEE + 6-hydroxymethyl dihydropterin ⇌ H2O + Dihydropteroate  (cytosol)
   Genes: fmo:C4N19_00995

13. 7-carboxy-7-carbaguanine:ammonia ligase (ADP-forming), EC 6.3.4.20
   2-amino-4-oxo-4,7-dihydro-3H-pyrrolo[2,3-d]pyrimidine-5-carboxylate + ATP + NH3 → 7-Cyano-7-deazaguanine + H2O + ADP + Phosphate + H+  (cytosol)
   Genes: fmo:C4N19_09580

14. Molybdenum Cofactor Biosynthesis Protein 1, EC 4.1.99.18
   H2O + GTP → 8-amino-2,12,12-trihydroxy-4,4a,5a,6,9,10,11,11a,12,12a-decahydro-[1,3,2]dioxaphosphinino[4',5':5,6]pyrano[3,2-g]pteridine 2-oxide + PPi + H+  (cytosol)
   Genes: apm:HIMB5_00003540 or doe:DENOEST_1078 or mtuh:I917_06110 or fmo:C4N19_09315

Genes: bxy:BXY_24500, fmo:C4N19_09565, fmo:C4N19_06815, fmo:C4N19_01830, fgo:C4N16_08110, fmo:C4N19_01005, fmo:C4N19_01000, fmo:C4N19_09580, apm:HIMB5_00003540, doe:DENOEST_1078, mtuh:I917_06110, fmo:C4N19_09315, fmo:C4N19_00995, fmo:C4N19_11685

Subsystem: Folate biosynthesis